One subsystem of SRR9221926.asm1 (Gibbons-Lab/2021_microbiome_course_data), a genome-scale metabolic model of an organism or community that the file does not name: 12 reactions and 7 genes.
The model file names no subsystems; reactions are grouped by the subsystem or pathway that their identifiers have in BiGG, VMH, KEGG or MetaCyc, so a group may be only a fragment of its pathway.

- N-Formimidoyl-L-glutamate + H2O => Formamide + L-Glutamate in the cytosol. Formimidoylglutamase (EC 3.5.3.8), no gene assigned. Rhea 22492, 22493; KEGG R02285; MetaNetX MNXR99593.
- L-Glutamate + 3-(Imidazol-4-yl)-2-oxopropyl phosphate => 2-Oxoglutarate + L-Histidinol phosphate in the cytosol. Histidinol-phosphate transaminase (EC 2.6.1.9), encoded by k141_623_299 or k141_782_265. Rhea 23744, 23745; KEGG R03243; MetaNetX MNXR95852.
- H2O + L-Histidinol phosphate => L-Histidinol + Phosphate in the cytosol. Histidinol-phosphatase (EC 3.1.3.15), encoded by k141_782_71. Rhea 14465, 14466; KEGG R03013; MetaNetX MNXR100642.
- H2O + L-Histidinol + 2 NAD+ => 3 H+ + L-Histidine + 2 NADH in the cytosol. Histidinol dehydrogenase, cytosol (EC 1.1.1.23), no gene assigned. Rhea 20641, 20642; KEGG R01158; MetaNetX MNXR100587.
- N-Formimidoyl-L-glutamate + 5,6,7,8-Tetrahydrofolate => 5-Formiminotetrahydrofolate + L-Glutamate in the cytosol. Formimidoyltransferase cyclodeaminase (EC 2.1.2.5, 4.3.1.4), no gene assigned. Rhea 15097, 15098; KEGG R02287; MetaNetX MNXR100281.
- ATP + Alpha-D-Ribose 5-phosphate <=> AMP + H+ + 5-Phospho-alpha-D-ribose 1-diphosphate in the cytosol. Phosphoribosylpyrophosphate synthetase (EC 2.7.6.1), encoded by k141_623_8. MetaNetX MNXR103215.
- ATP + 5-Phospho-alpha-D-ribose 1-diphosphate => Diphosphate + 1-(5-Phosphoribosyl)-ATP in the cytosol. ATP phosphoribosyltransferase (EC 2.4.2.17), no gene assigned. Rhea 18473, 18474; KEGG R01071; MetaNetX MNXR96132.
- H2O + 1-(5-Phosphoribosyl)-ATP => H+ + Diphosphate + 1-(5-Phosphoribosyl)-AMP in the cytosol. Phosphoribosyl-ATP pyrophosphatase (EC 3.6.1.31), encoded by k141_623_755. Rhea 22828, 22829; KEGG R04035; MetaNetX MNXR103155.
- H2O + 1-(5-Phosphoribosyl)-AMP => 1-(5-Phosphoribosyl)-5-[(5-phosphoribosylamino)methylideneamino]imidazole-4-carboxamide in the cytosol. Phosphoribosyl-AMP cyclohydrolase (EC 3.5.4.19), no gene assigned. Rhea 20049, 20050; KEGG R04037; MetaNetX MNXR103154.
- 1-(5-Phosphoribosyl)-5-[(5-phosphoribosylamino)methylideneamino]imidazole-4-carboxamide <=> 5-[(5-phospho-1-deoxyribulos-1-ylamino)methylideneamino]-1-(5-phosphoribosyl)imidazole-4-carboxamide in the cytosol. 1-(5-phosphoribosyl)-5-[(5-phosphoribosylamino)methylideneamino)imidazole-4-carboxamide isomerase (EC 5.3.1.16), no gene assigned. Rhea 15469, 15470; KEGG R04640; MetaNetX MNXR103169.
- L-Glutamine + 5-[(5-phospho-1-deoxyribulos-1-ylamino)methylideneamino]-1-(5-phosphoribosyl)imidazole-4-carboxamide => 5-Amino-1-(5-Phospho-D-ribosyl)imidazole-4-carboxamide + D-erythro-1-(Imidazol-4-yl)glycerol 3-phosphate + L-Glutamate + H+ in the cytosol. Imidazole-glycerol-3-phosphate synthase (EC 2.4.2.-, 4.1.3.-), encoded by k141_1335_1 or k141_782_72. Rhea 24793, 24794; KEGG R04558; MetaNetX MNXR100811.
- D-erythro-1-(Imidazol-4-yl)glycerol 3-phosphate => H2O + 3-(Imidazol-4-yl)-2-oxopropyl phosphate in the cytosol. Imidazoleglycerol-phosphate dehydratase (EC 4.2.1.19), no gene assigned. Rhea 11040, 11041; KEGG R03457; MetaNetX MNXR100813.

Subsystem: Histidine metabolism